One subsystem of Path2Models BMID000000141909, a genome-scale metabolic model of Psychromonas ingrahamii (strain 37): 23 reactions and 27 genes.
The model assigns no subsystems; reactions are grouped by the KEGG pathway of their KEGG reaction, so a group may be only a fragment of its pathway. Arrows are two-way because the pipeline did not curate directions.

reaction | equation | compartment | EC | gene rule | PMID
dihydrofolate:NAD+ oxidoreductase | H(+) + NADH(2-) + folate <=> dihydrofolate(2-) + NAD(+) | intracellular | 1.5.1.3 | Ping_1045 | -
5,6,7,8-tetrahydrofolate:NAD+ oxidoreductase | H(+) + NADH(2-) + dihydrofolate(2-) <=> (6S)-5,6,7,8-tetrahydrofolate + NAD(+) | intracellular | 1.5.1.3 | Ping_1045 | -
5,6,7,8-tetrahydrofolate:NAD+ oxidoreductase | 2 H(+) + 2 NADH(2-) + folate <=> (6S)-5,6,7,8-tetrahydrofolate + 2 NAD(+) | intracellular | 1.5.1.3 | Ping_1045 | -
5,6,7,8-tetrahydrofolate:NADP+ oxidoreductase | H(+) + dihydrofolate(2-) + NADPH <=> NADP(+) + (6S)-5,6,7,8-tetrahydrofolate | intracellular | 1.5.1.3 | Ping_1045 or MetaCyc_GJBJ_1108_MONOMER | -
dihydrofolate:NADP+ oxidoreductase | H(+) + NADPH + folate <=> dihydrofolate(2-) + NADP(+) | intracellular | 1.5.1.3 | Ping_1045 | -
7,8-dihydropteroate:L-glutamate ligase (ADP-forming) | H(+) + dihydrofolate(2-) + ADP + phosphate <=> ATP + L-glutamate + 7,8-dihydropteroate | intracellular | 6.3.2.12, 6.3.2.17 | Ping_1968 or MetaCyc_GJBJ_2053_MONOMER | -
2-amino-4-hydroxy-6-hydroxymethyl-7,8-dihydropteridine-diphosphate:4-aminobenzoate 2-amino-4-hydroxydihydropteridine-6-methenyltransferase | 2-Amino-4-hydroxy-6-hydroxymethyl-7,8-dihydropteridine diphosphate + 4-aminobenzoate <=> diphosphate(3-) + 7,8-dihydropteroate | intracellular | 2.5.1.15 | Ping_0812 or MetaCyc_GJBJ_852_MONOMER | -
2-amino-4-hydroxy-6-hydroxymethyl-7,8-dihydropteridine:4-aminobenzoate 2-amino-4-hydroxydihydropteridine-6-methenyltransferase | H2O + 7,8-dihydropteroate <=> 4-aminobenzoate + 2-amino-6-(hydroxymethyl)-7,8-dihydropteridin-4-ol | intracellular | 2.5.1.15 | Ping_0812 | -
ATP:2-amino-4-hydroxy-6-hydroxymethyl-7,8-dihydropteridine 6'-pyrophosphotransferase | H(+) + 2-Amino-4-hydroxy-6-hydroxymethyl-7,8-dihydropteridine diphosphate + AMP <=> ATP + 2-amino-6-(hydroxymethyl)-7,8-dihydropteridin-4-ol | intracellular | 2.7.6.3 | Ping_0173 or Ping_0581 or MetaCyc_GJBJ_182_MONOMER or MetaCyc_GJBJ_616_MONOMER | -
2-amino-4-hydroxy-6-(D-erythro-1,2,3-trihydroxypropyl)-7,8-dihydropteridine glycolaldehyde-lyase | 7,8-dihydroneopterin <=> glycolaldehyde + 2-amino-6-(hydroxymethyl)-7,8-dihydropteridin-4-ol | intracellular | 4.1.2.25 | Ping_0172 or MetaCyc_GJBJ_181_MONOMER | -
4-amino-4-deoxychorismate pyruvate-lyase | H(+) + pyruvate + 4-aminobenzoate <=> 4-amino-4-deoxychorismate(1-) | intracellular | 4.1.3.38 | Ping_1092 or MetaCyc_GJBJ_1155_MONOMER | -
chorismate:L-glutamine aminotransferase | chorismate(2-) + L-glutamine zwitterion <=> 4-amino-4-deoxychorismate(1-) + L-glutamate | intracellular | 2.6.1.85 | Ping_1978 or MetaCyc_GJBJ_2064_MONOMER | -
Tetrahydrofolyl-[Glu](n):L-glutamate gamma-ligase (ADP-forming) | Tetrahydrofolyl-[Glu](n) + ATP + L-glutamate <=> Tetrahydrofolyl-[Glu](n) + ADP + phosphate | intracellular | 6.3.2.17 | Ping_1968 | -
Tetrahydrofolate:L-glutamate gamma-ligase (ADP-forming) | ATP + (6S)-5,6,7,8-tetrahydrofolate + L-glutamate <=> a tetrahydrofolate-glutamate + ADP + phosphate | intracellular | 6.3.2.17 | Ping_1968 | -
GTP 8,9-lyase (cyclic pyranopterin monophosphate-forming) | H2O + GTP <=> diphosphate(3-) + cyclic pyranopterin monophosphate hydrate | intracellular | 4.1.99.18 | Ping_2169 or Ping_2177 | -
R09395 | cyclic pyranopterin monophosphate hydrate + 2 a sulfur acceptor <=> Molybdopterin | intracellular | - | Ping_2167 or Ping_2168 | -
R04638 | H2O + 7,8-dihydroneopterin 3'-triphosphate(4-) <=> H(+) + diphosphate(3-) + 7,8-dihydroneopterin 3'-phosphate(2-) | intracellular | 3.6.1.-, 3.6.1.n4 | - | -
R04621 | phosphate + 7,8-dihydroneopterin <=> 7,8-dihydroneopterin 3'-phosphate(2-) + H2O | intracellular | 3.6.1.- | - | -
5,6,7,8-tetrahydrofolate:NADP+ oxidoreductase | 2 H(+) + 2 NADPH + folate <=> 2 NADP(+) + (6S)-5,6,7,8-tetrahydrofolate | intracellular | 1.5.1.3 | Ping_1045 | -
7-aminomethyl-7-carbaguanine:NADP+ oxidoreductase | 3 H(+) + 7-cyano-7-deazaguanine + 2 NADPH <=> 7-ammoniomethyl-7-deazaguanine + 2 NADP(+) | intracellular | 1.7.1.13 | Ping_2773 or MetaCyc_GJBJ_2878_MONOMER | -
2-Amino-4-hydroxy-6-(erythro-1,2,3-trihydroxypropyl) dihydropteridine triphosphate phosphohydrolase (alkaline optimum) | 3 H2O + 7,8-dihydroneopterin 3'-triphosphate(4-) <=> 2 H(+) + 3 phosphate + 7,8-dihydroneopterin | intracellular | 3.1.3.1 | Ping_2627 or Ping_3408 or Ping_3409 | -
6-carboxy-5,6,7,8-tetrahydropterin ammonia-lyase | H(+) + 6-carboxy-5,6,7,8-tetrahydropterin <=> NH4(+) + 7-carboxy-7-deazaguanine | intracellular | 4.3.99.3 | Ping_1100 | -
7-carboxy-7-carbaguanine:ammonia ligase (ADP-forming) | H(+) + H2O + 7-cyano-7-deazaguanine + ADP + phosphate <=> NH4(+) + ATP + 7-carboxy-7-deazaguanine | intracellular | 6.3.4.20 | Ping_1099 | -

Genes: Ping_1045, MetaCyc_GJBJ_1108_MONOMER, Ping_1978, MetaCyc_GJBJ_2064_MONOMER, Ping_1092, MetaCyc_GJBJ_1155_MONOMER, Ping_1968, MetaCyc_GJBJ_2053_MONOMER, Ping_0812, MetaCyc_GJBJ_852_MONOMER, Ping_0173, Ping_0581, MetaCyc_GJBJ_182_MONOMER, MetaCyc_GJBJ_616_MONOMER, Ping_0172, MetaCyc_GJBJ_181_MONOMER, Ping_2627, Ping_3408, Ping_3409, Ping_2169, Ping_2177, Ping_2167, Ping_2168, Ping_1100, Ping_1099, Ping_2773, MetaCyc_GJBJ_2878_MONOMER

Subsystem: Folate biosynthesis